Methylobacillus_flagellatus_KT_SEED_model (yw595/SEED): Fermentations: Lactate
Organism: Methylobacillus flagellatus KT
3 reactions and 3 genes.

1. (R)-Lactate:NAD+ oxidoreductase (rxn00500), EC 1.1.1.28
   NAD + D-Lactate <=> NADH + Pyruvate + H+  (cytosol)
   Genes: peg.401

2. D-Xylulose 5-phosphate D-glyceraldehyde-3-phosphate-lyase (rxn01187), EC 4.1.2.9
   Phosphate + H+ + D-Xylulose5-phosphate => H2O + Glyceraldehyde3-phosphate + Acetylphosphate  (cytosol)
   Genes: (peg.1062) or (peg.907)

3. D-Fructose-6-phosphate D-erythrose-4-phosphate-lyase (rxn00548), EC 4.1.2.9
   Phosphate + H+ + D-fructose-6-phosphate <=> H2O + Acetylphosphate + D-Erythrose4-phosphate  (cytosol)
   Genes: (peg.1062) or (peg.907)

Genes: peg.401, peg.1062, peg.907